# Biosynthesis of cofactors - Gaopeijia maritima
KEGG pathway gmt01240
Organism: Gaopeijia maritima (Prokaryotes > Bacteria > Gemmatimonadota > Gaopeijia)
Genes are placed on KEGG's reference pathway by orthology. The organism may not use every step.
Only part of this genome's gene assignments is listed here.
Class: Pathway map

## Lipoic acid biosynthesis, plants and bacteria, octanoyl-ACP => dihydrolipoyl-E2/H (module M00881, complete in this genome)
(1) Octanoyl-[acp] => [Lipoyl-carrier protein E2]-N6-octanoyl-L-lysine. Octanoyl-[acp] + Lipoyl-carrier protein E2 <=> [Lipoyl-carrier protein E2]-N6-octanoyl-L-lysine + Acyl-carrier protein (R12427, EC 2.3.1.181). Catalysed by lipoyl(octanoyl) transferase: lipB (V3331_07030).
(2) [Lipoyl-carrier protein E2]-N6-octanoyl-L-lysine => Enzyme N6-(dihydrolipoyl)lysine. [Lipoyl-carrier protein E2]-N6-octanoyl-L-lysine + [Fe-S] cluster scaffold protein carrying a [4Fe-4S]2+ cluster + 2 S-Adenosyl-L-methionine + 2 Reduced [2Fe-2S] ferredoxin + 8 H+ <=> Enzyme N6-(dihydrolipoyl)lysine + [Fe-S] cluster scaffold protein + 2 Hydrogen sulfide + 4 Fe2+ + 2 L-Methionine + 2 5'-Deoxyadenosine + 2 Oxidized [2Fe-2S] ferredoxin (R12423, EC 2.8.1.8). Catalysed by lipoyl synthase: lipA (V3331_13675).
(3) From the substrate of step 1: Octanoyl-[acp] => [Glycine cleavage system H]-N6-octanoyl-L-lysine. Octanoyl-[acp] + Glycine cleavage system H <=> [Glycine cleavage system H]-N6-octanoyl-L-lysine + Acyl-carrier protein (R12428, EC 2.3.1.181). Catalysed by lipoyl(octanoyl) transferase: lipB.
(4) [Glycine cleavage system H]-N6-octanoyl-L-lysine => Dihydrolipoylprotein. [Glycine cleavage system H]-N6-octanoyl-L-lysine + [Fe-S] cluster scaffold protein carrying a [4Fe-4S]2+ cluster + 2 S-Adenosyl-L-methionine + 2 Reduced [2Fe-2S] ferredoxin + 8 H+ <=> Dihydrolipoylprotein + [Fe-S] cluster scaffold protein + 2 Hydrogen sulfide + 4 Fe2+ + 2 L-Methionine + 2 5'-Deoxyadenosine + 2 Oxidized [2Fe-2S] ferredoxin (R12424, EC 2.8.1.8). Catalysed by lipoyl synthase: lipA.

## Adenine ribonucleotide biosynthesis, IMP => ADP,ATP (module M00049, complete in this genome)
(1) IMP => N6-(1,2-Dicarboxyethyl)-AMP. Reaction R01135.
(2) N6-(1,2-Dicarboxyethyl)-AMP => AMP. N6-(1,2-Dicarboxyethyl)-AMP <=> Fumarate + AMP (R01083, EC 4.3.2.2). Catalysed by adenylosuccinate lyase: purB (V3331_07655).
(3) AMP => ADP. Reaction R00127 or R00333.
(4) ADP => ATP. ATP + NDP <=> ADP + Nucleoside triphosphate (R00331, EC 2.7.4.6). Catalysed by nucleoside-diphosphate kinase: ndk (V3331_06720).

## Heme biosynthesis, plants and bacteria, glutamate => heme (module M00121, partly present)
(1) L-Glutamate => L-Glutamyl-tRNA(Glu). tRNA(Glu) + L-Glutamate + ATP <=> L-Glutamyl-tRNA(Glu) + Diphosphate + AMP (R05578, EC 6.1.1.17). Catalysed by glutamyl-tRNA synthetase: gltX (V3331_03760), gltX (V3331_05755).
(2) L-Glutamyl-tRNA(Glu) => (S)-4-Amino-5-oxopentanoate. L-Glutamyl-tRNA(Glu) + NADPH + H+ <=> (S)-4-Amino-5-oxopentanoate + tRNA(Glu) + NADP+ (R04109, EC 1.2.1.70). Catalysed by glutamyl-tRNA reductase: hemA (V3331_14800).
(3) (S)-4-Amino-5-oxopentanoate => 5-Aminolevulinate. 5-Aminolevulinate <=> (S)-4-Amino-5-oxopentanoate (R02272, EC 5.4.3.8). Catalysed by glutamate-1-semialdehyde 2,1-aminomutase: hemL (V3331_09440).
(4) 5-Aminolevulinate => Porphobilinogen. 2 5-Aminolevulinate <=> Porphobilinogen + 2 H2O (R00036, EC 4.2.1.24). Catalysed by porphobilinogen synthase: hemB (V3331_09435).
(5) Porphobilinogen => Hydroxymethylbilane. 4 Porphobilinogen + H2O <=> Hydroxymethylbilane + 4 Ammonia (R00084, EC 2.5.1.61). Catalysed by hydroxymethylbilane synthase: hemC (V3331_09425).
(6) Hydroxymethylbilane => Uroporphyrinogen III. Reaction R03165.
(7) Uroporphyrinogen III => Coproporphyrinogen III. Uroporphyrinogen III <=> Coproporphyrinogen III + 4 CO2 (R03197, EC 4.1.1.37). Catalysed by uroporphyrinogen decarboxylase: hemE (V3331_09445).
(8) Coproporphyrinogen III => Protoporphyrinogen IX. Reaction R03220 or R06895.
(9) Protoporphyrinogen IX => Protoporphyrin. Reaction R03222 or R09489 or R12605.
(10) Protoporphyrin => Heme. Protoporphyrin + Fe2+ <=> Heme + 2 H+ (R00310, EC 4.98.1.1). Catalysed by protoporphyrin/coproporphyrin ferrochelatase: hemH (V3331_14805).

## Thiamine biosynthesis, prokaryotes, AIR (+ DXP/glycine) => TMP/TPP (module M00895, partly present)
(1) Sulfur-carrier protein => Adenylyl-[sulfur-carrier protein]. Reaction R07459.
(2) Adenylyl-[sulfur-carrier protein] => Thiocarboxy-[sulfur-carrier protein]. Reaction R07461.
(3) New starting compound: Glycine => Iminoglycine. Glycine + Oxygen <=> Iminoglycine + Hydrogen peroxide (R07463, EC 1.4.3.19). Catalysed by glycine oxidase: thiO (V3331_07950).
(4) 1-Deoxy-D-xylulose 5-phosphate + Iminoglycine + Thiocarboxy-[sulfur-carrier protein] => 2-[(2R,5Z)-2-Carboxy-4-methylthiazol-5(2H)-ylidene]ethyl phosphate. 1-Deoxy-D-xylulose 5-phosphate + Iminoglycine + Thiocarboxy-[sulfur-carrier protein] <=> 2-[(2R,5Z)-2-Carboxy-4-methylthiazol-5(2H)-ylidene]ethyl phosphate + Sulfur-carrier protein + 2 H2O (R10247, EC 2.8.1.10). Catalysed by thiazole synthase: V3331_00765.
(5) 2-[(2R,5Z)-2-Carboxy-4-methylthiazol-5(2H)-ylidene]ethyl phosphate => 2-(2-Carboxy-4-methylthiazol-5-yl)ethyl phosphate. Reaction R09977.
(6) New starting compound: Aminoimidazole ribotide => 4-Amino-2-methyl-5-(phosphooxymethyl)pyrimidine. Aminoimidazole ribotide + S-Adenosyl-L-methionine <=> 4-Amino-2-methyl-5-(phosphooxymethyl)pyrimidine + 5'-Deoxyadenosine + L-Methionine + Formate + CO (R03472, EC 4.1.99.17). Catalysed by phosphomethylpyrimidine synthase: thiC (V3331_15435).
(7) 4-Amino-2-methyl-5-(phosphooxymethyl)pyrimidine => 4-Amino-5-hydroxymethyl-2-methylpyrimidine diphosphate. ATP + 4-Amino-2-methyl-5-(phosphooxymethyl)pyrimidine <=> ADP + 4-Amino-5-hydroxymethyl-2-methylpyrimidine diphosphate (R04509, EC 2.7.4.7). Catalysed by hydroxymethylpyrimidine/phosphomethylpyrimidine kinase: thiD (V3331_08660).
(8) 4-Amino-5-hydroxymethyl-2-methylpyrimidine diphosphate + 2-(2-Carboxy-4-methylthiazol-5-yl)ethyl phosphate => Thiamin monophosphate. Reaction R10712.
(9) Thiamin monophosphate => Thiamin diphosphate. ATP + Thiamin monophosphate <=> ADP + Thiamin diphosphate (R00617, EC 2.7.4.16). Catalysed by thiamine-monophosphate kinase: thiL (V3331_08165).

## NAD biosynthesis, aspartate => quinolinate => NAD (module M00115, partly present)
(1) L-Aspartate => Iminoaspartate. L-Aspartate + Oxygen <=> Iminoaspartate + Hydrogen peroxide (R00481, EC 1.4.3.16). Catalysed by L-aspartate oxidase: nadB (V3331_05785).
(2) Iminoaspartate => Quinolinate. Quinolinate + 2 H2O + Orthophosphate <=> Iminoaspartate + Glycerone phosphate (R04292, EC 2.5.1.72). Catalysed by quinolinate synthase: nadA (V3331_03610).
(3) Quinolinate => Nicotinate D-ribonucleotide. Nicotinate D-ribonucleotide + Diphosphate + CO2 <=> Quinolinate + 5-Phospho-alpha-D-ribose 1-diphosphate (R03348, EC 2.4.2.19). Catalysed by nicotinate-nucleotide pyrophosphorylase (carboxylating): nadC (V3331_04130).
(4) Nicotinate D-ribonucleotide => Deamino-NAD+. ATP + Nicotinate D-ribonucleotide <=> Diphosphate + Deamino-NAD+ (R03005, EC 2.7.7.18). Catalysed by nicotinate-nucleotide adenylyltransferase: nadD (V3331_02195).
(5) Deamino-NAD+ => NAD+. Reaction R00189 or R00257.

## Pyrimidine ribonucleotide biosynthesis, UMP => UDP/UTP,CDP/CTP (module M00052, partly present)
(1) UMP <=> UDP. ATP + UMP <=> ADP + UDP (R00158, EC 2.7.4.22). Catalysed by uridylate kinase: pyrH (V3331_03210).
(2) UDP <=> UTP. ATP + UDP <=> ADP + UTP (R00156, EC 2.7.4.6). Catalysed by nucleoside-diphosphate kinase: ndk.
(3) UTP => CTP. Reaction R00571 or R00573.
(4) CTP <=> CDP. ATP + CDP <=> ADP + CTP (R00570, EC 2.7.4.6). Catalysed by nucleoside-diphosphate kinase: ndk.

## Molybdenum cofactor biosynthesis, GTP => molybdenum cofactor (module M00880, partly present)
(1) GTP => (8S)-3',8-Cyclo-7,8-dihydroguanosine 5'-triphosphate. GTP + S-Adenosyl-L-methionine + Reduced acceptor <=> (8S)-3',8-Cyclo-7,8-dihydroguanosine 5'-triphosphate + 5'-Deoxyadenosine + L-Methionine + Acceptor (R09394, EC 4.1.99.22). Catalysed by GTP 3',8-cyclase: moaA (V3331_06985).
(2) (8S)-3',8-Cyclo-7,8-dihydroguanosine 5'-triphosphate => Precursor Z. (8S)-3',8-Cyclo-7,8-dihydroguanosine 5'-triphosphate + H2O <=> Precursor Z + Diphosphate (R11372, EC 4.6.1.17). Catalysed by cyclic pyranopterin monophosphate synthase: moaC (V3331_02440).
(3) Precursor Z => Molybdopterin. Precursor Z + 2 Thiocarboxy-[sulfur-carrier protein] <=> Molybdopterin + 2 Sulfur-carrier protein (R09395, EC 2.8.1.12). Catalysed by molybdopterin synthase catalytic subunit: V3331_06990.
(4) Molybdopterin => Adenylated molybdopterin. Reaction R09726.
(5) Adenylated molybdopterin => Molybdoenzyme molybdenum cofactor. Reaction R09735.

## Further reactions
* Chorismate <=> Isochorismate (R01717, EC 5.4.4.2). Catalysed by menaquinone-specific isochorismate synthase: V3331_10000.
* Isochorismate => 2-Succinyl-5-enolpyruvyl-6-hydroxy-3-cyclohexene-1-carboxylate. Isochorismate + 2-Oxoglutarate <=> 2-Succinyl-5-enolpyruvyl-6-hydroxy-3-cyclohexene-1-carboxylate + CO2 (R08165, EC 2.2.1.9). Catalysed by 2-succinyl-5-enolpyruvyl-6-hydroxy-3-cyclohexene-1-carboxylate synthase: menD (V3331_09995).
* 2-Succinyl-5-enolpyruvyl-6-hydroxy-3-cyclohexene-1-carboxylate => (1R,6R)-6-Hydroxy-2-succinylcyclohexa-2,4-diene-1-carboxylate. 2-Succinyl-5-enolpyruvyl-6-hydroxy-3-cyclohexene-1-carboxylate <=> (1R,6R)-6-Hydroxy-2-succinylcyclohexa-2,4-diene-1-carboxylate + Pyruvate (R08166, EC 4.2.99.20). Catalysed by 2-succinyl-6-hydroxy-2,4-cyclohexadiene-1-carboxylate synthase: menH (V3331_11405).
* (1R,6R)-6-Hydroxy-2-succinylcyclohexa-2,4-diene-1-carboxylate => 2-Succinylbenzoate. 2-Succinylbenzoate + H2O <=> (1R,6R)-6-Hydroxy-2-succinylcyclohexa-2,4-diene-1-carboxylate (R04031, EC 4.2.1.113). Catalysed by o-succinylbenzoate synthase: menC (V3331_13605).
* Malonyl-[acp] methyl ester => 3-Ketoglutaryl-[acp] methyl ester. Malonyl-[acp] methyl ester + Malonyl-[acyl-carrier protein] <=> 3-Ketoglutaryl-[acp] methyl ester + CO2 + Acyl-carrier protein (R10115, EC 2.3.1.179). Catalysed by 3-oxoacyl-[acyl-carrier-protein] synthase II: fabF (V3331_06670).
* 3-Ketoglutaryl-[acp] methyl ester => 3-Hydroxyglutaryl-[acp] methyl ester. 3-Ketoglutaryl-[acp] methyl ester + NADPH + H+ <=> 3-Hydroxyglutaryl-[acp] methyl ester + NADP+ (R10116, EC 1.1.1.100). Catalysed by 3-oxoacyl-[acyl-carrier protein] reductase: V3331_02850.
* Glutaryl-[acp] methyl ester => 3-Ketopimeloyl-[acp] methyl ester. Glutaryl-[acp] methyl ester + Malonyl-[acyl-carrier protein] <=> 3-Ketopimeloyl-[acp] methyl ester + CO2 + Acyl-carrier protein (R10119, EC 2.3.1.179). Catalysed by 3-oxoacyl-[acyl-carrier-protein] synthase II: fabF.
* 3-Ketopimeloyl-[acp] methyl ester => 3-Hydroxypimeloyl-[acp] methyl ester. 3-Ketopimeloyl-[acp] methyl ester + NADPH + H+ <=> 3-Hydroxypimeloyl-[acp] methyl ester + NADP+ (R10120, EC 1.1.1.100). Catalysed by 3-oxoacyl-[acyl-carrier protein] reductase: V3331_02850.
* 2,5-Diamino-6-(5-phospho-D-ribosylamino)pyrimidin-4(3H)-one => 5-Amino-6-(5'-phosphoribosylamino)uracil. 2,5-Diamino-6-(5-phospho-D-ribosylamino)pyrimidin-4(3H)-one + H2O <=> 5-Amino-6-(5'-phosphoribosylamino)uracil + Ammonia (R03459, EC 3.5.4.26). Catalysed by diaminohydroxyphosphoribosylaminopyrimidine deaminase / 5-amino-6-(5-phosphoribosylamino)uracil reductase: ribD (V3331_06515).
* 5-Amino-6-(5'-phosphoribosylamino)uracil => 5-Amino-6-(5'-phospho-D-ribitylamino)uracil. 5-Amino-6-(5'-phospho-D-ribitylamino)uracil + NADP+ <=> 5-Amino-6-(5'-phosphoribosylamino)uracil + NADPH + H+ (R03458, EC 1.1.1.193). Catalysed by diaminohydroxyphosphoribosylaminopyrimidine deaminase / 5-amino-6-(5-phosphoribosylamino)uracil reductase: ribD.
* 5-Amino-6-(1-D-ribitylamino)uracil + L-3,4-Dihydroxybutan-2-one 4-phosphate => 6,7-Dimethyl-8-(D-ribityl)lumazine. 5-Amino-6-(1-D-ribitylamino)uracil + L-3,4-Dihydroxybutan-2-one 4-phosphate <=> 6,7-Dimethyl-8-(D-ribityl)lumazine + 2 H2O + Orthophosphate (R04457, EC 2.5.1.78). Catalysed by 6,7-dimethyl-8-ribityllumazine synthase: ribH (V3331_06500).
* Coproporphyrin III => Fe-coproporphyrin III. Fe-coproporphyrin III + 2 H+ <=> Coproporphyrin III + Fe2+ (R11329, EC 4.99.1.9). Catalysed by protoporphyrin/coproporphyrin ferrochelatase: hemH.
* O-Phospho-4-hydroxy-L-threonine => 2-Amino-3-oxo-4-phosphonooxybutyrate. O-Phospho-4-hydroxy-L-threonine + NAD+ <=> 2-Amino-3-oxo-4-phosphonooxybutyrate + NADH + H+ (R05681, EC 1.1.1.262). Catalysed by 4-hydroxythreonine-4-phosphate dehydrogenase: pdxA (V3331_02465).
* 2-Amino-3-oxo-4-phosphonooxybutyrate => 3-Amino-2-oxopropyl phosphate. 2-Amino-3-oxo-4-phosphonooxybutyrate <=> 3-Amino-2-oxopropyl phosphate + CO2 (R07406, EC 1.1.1.262). Catalysed by 4-hydroxythreonine-4-phosphate dehydrogenase: pdxA.
* Pyridoxine phosphate => Pyridoxal phosphate. Pyridoxine phosphate + Oxygen <=> Hydrogen peroxide + Pyridoxal phosphate (R00278, EC 1.4.3.5). Catalysed by pyridoxamine 5'-phosphate oxidase: pdxH (V3331_11295).
* Pantetheine 4'-phosphate => Dephospho-CoA. ATP + Pantetheine 4'-phosphate <=> Diphosphate + Dephospho-CoA (R03035, EC 2.7.7.3). Catalysed by pantetheine-phosphate adenylyltransferase: coaD (V3331_08255).
* L-Glutamine => Carbamoyl phosphate. 2 ATP + L-Glutamine + HCO3- + H2O <=> 2 ADP + Orthophosphate + L-Glutamate + Carbamoyl phosphate (R00575, EC 6.3.5.5). Catalysed by carbamoyl-phosphate synthase large subunit: carB (V3331_09275); carbamoyl-phosphate synthase small subunit: carA (V3331_07020).
* Orotate + 5-Phospho-alpha-D-ribose 1-diphosphate => Orotidine 5'-phosphate. Orotidine 5'-phosphate + Diphosphate <=> Orotate + 5-Phospho-alpha-D-ribose 1-diphosphate (R01870, EC 2.4.2.10). Catalysed by orotate phosphoribosyltransferase: pyrE (V3331_13765).
* Orotidine 5'-phosphate => UMP. Orotidine 5'-phosphate <=> UMP + CO2 (R00965, EC 4.1.1.23). Catalysed by orotidine-5'-phosphate decarboxylase: pyrF (V3331_01845).
* (2R)-O-Phospho-3-sulfolactate => (2R)-3-Sulfolactate. (2R)-O-Phospho-3-sulfolactate + H2O <=> (2R)-3-Sulfolactate + Orthophosphate (R05789, EC 3.1.3.71). Catalysed by 2-phosphosulfolactate phosphatase: V3331_08415.
* L-Valine <=> 3-Methyl-2-oxobutanoic acid. L-Valine + 2-Oxoglutarate <=> 3-Methyl-2-oxobutanoic acid + L-Glutamate (R01214, EC 2.6.1.42). Catalysed by branched-chain amino acid aminotransferase: V3331_17905.
* 3-Aminopropanal => beta-Alanine. 3-Aminopropanal + NAD+ + H2O <=> beta-Alanine + NADH + H+ (R00904, EC 1.2.1.3). Catalysed by aldehyde dehydrogenase (NAD+): V3331_06005.
* Tetrahydrofolate => 5,10-Methylenetetrahydrofolate. 5,10-Methylenetetrahydrofolate + Glycine + H2O <=> Tetrahydrofolate + L-Serine (R00945, EC 2.1.2.1). Catalysed by glycine hydroxymethyltransferase: glyA (V3331_08185).
* Phylloquinone => Phylloquinol. Phylloquinone + NADH + H+ <=> Phylloquinol + NAD+ (R03816, EC 1.6.5.2). Catalysed by NAD(P)H dehydrogenase (quinone): wrbA (V3331_05200).
* Heme => Heme O. Heme + H2O + trans,trans-Farnesyl diphosphate <=> Heme O + Diphosphate (R07411, EC 2.5.1.141). Catalysed by heme o synthase: cyoE (V3331_16505).
* GTP => 7,8-Dihydroneopterin 3'-triphosphate. GTP + H2O <=> 7,8-Dihydroneopterin 3'-triphosphate + Formate (R00424, EC 3.5.4.16). Catalysed by GTP cyclohydrolase IA: folE (V3331_17695).
* 7,8-Dihydroneopterin 3'-triphosphate => 6-Pyruvoyltetrahydropterin. 7,8-Dihydroneopterin 3'-triphosphate <=> 6-Pyruvoyltetrahydropterin + Triphosphate (R04286, EC 4.2.3.12). Catalysed by 6-pyruvoyltetrahydropterin/6-carboxytetrahydropterin synthase: V3331_09210.
* Menaquinone => Menaquinol. Menaquinone + H+ + NADH <=> Menaquinol + NAD+ (R02964, EC 1.6.5.2). Catalysed by NAD(P)H dehydrogenase (quinone): wrbA.
* 4-Amino-5-hydroxymethyl-2-methylpyrimidine => 4-Amino-2-methyl-5-(phosphooxymethyl)pyrimidine. ATP + 4-Amino-5-hydroxymethyl-2-methylpyrimidine <=> ADP + 4-Amino-2-methyl-5-(phosphooxymethyl)pyrimidine (R03471, EC 2.7.1.49). Catalysed by hydroxymethylpyrimidine/phosphomethylpyrimidine kinase: thiD.
* Enzyme N6-(dihydrolipoyl)lysine <=> Enzyme N6-(lipoyl)lysine. Enzyme N6-(dihydrolipoyl)lysine + NAD+ <=> Enzyme N6-(lipoyl)lysine + NADH + H+ (R07618, EC 1.8.1.4). Catalysed by dihydrolipoyl dehydrogenase: lpdA (V3331_13640).
* L-Methionine => S-Adenosyl-L-methionine. Orthophosphate + Diphosphate + S-Adenosyl-L-methionine <=> ATP + L-Methionine + H2O (R00177, EC 2.5.1.6). Catalysed by S-adenosylmethionine synthetase: metK (V3331_06445).

## Modules complete in this genome
* Adenine ribonucleotide biosynthesis, IMP => ADP,ATP (M00049)
* Lipoic acid biosynthesis, plants and bacteria, octanoyl-ACP => dihydrolipoyl-E2/H (M00881)
